Pathway: C5-Branched dibasic acid metabolism - Citrobacter freundii complex sp. CFNIH3
KEGG pathway cfq00660
Organism: Citrobacter freundii complex sp. CFNIH3 (Prokaryotes > Bacteria > Enterobacteria > Citrobacter)
Genes are placed on KEGG's reference pathway by orthology. The organism may not use every step.
Class: Metabolism > Carbohydrate metabolism

Isoleucine biosynthesis, pyruvate => 2-oxobutanoate (module M00535, partly present)
(1) Pyruvate => (R)-2-Methylmalate. Reaction R07399. No gene is listed for this step.
(2) (R)-2-Methylmalate <=> 2-Methylmaleate. (R)-2-Methylmalate <=> 2-Methylmaleate + H2O (R03896, EC 4.2.1.35). Catalysed by 3-isopropylmalate/(R)-2-methylmalate dehydratase large subunit: leuC (C2U38_03710); 3-isopropylmalate/(R)-2-methylmalate dehydratase small subunit: leuD (C2U38_03705).
(3) 2-Methylmaleate <=> D-erythro-3-Methylmalate. 2-Methylmaleate + H2O <=> D-erythro-3-Methylmalate (R03898, EC 4.2.1.35). Catalysed by 3-isopropylmalate/(R)-2-methylmalate dehydratase large subunit: leuC; 3-isopropylmalate/(R)-2-methylmalate dehydratase small subunit: leuD.
(4) D-erythro-3-Methylmalate <=> 2-Oxobutanoate. 2-Oxobutanoate + CO2 + NADH + H+ <=> D-erythro-3-Methylmalate + NAD+ (R00994, EC 1.1.1.85). Catalysed by 3-isopropylmalate dehydrogenase: leuB (C2U38_03715).

Further reactions
- Pyruvate => (S)-2-Acetolactate. (S)-2-Acetolactate + CO2 <=> 2 Pyruvate (R00226, EC 2.2.1.6). Catalysed by acetolactate synthase I/II/III large subunit: C2U38_03735, C2U38_25730, ilvB (C2U38_26150); acetolactate synthase I/III small subunit: C2U38_03740, ilvN (C2U38_26155); acetolactate synthase II small subunit: C2U38_25725.
- L-threo-3-Methylaspartate <=> L-Glutamate (R00262, EC 5.4.99.1). Catalysed by methylaspartate mutase sigma subunit: C2U38_07715; methylaspartate mutase epsilon subunit: C2U38_07705.
- Itaconate <=> Itaconyl-CoA. ATP + Itaconate + CoA <=> ADP + Orthophosphate + Itaconyl-CoA (R02404, EC 6.2.1.5). Catalysed by succinyl-CoA synthetase alpha subunit: C2U38_07595; succinyl-CoA synthetase beta subunit: C2U38_07590.
- L-threo-3-Methylaspartate => Mesaconate. L-threo-3-Methylaspartate <=> Mesaconate + Ammonia (R03696, EC 4.3.1.2). Catalysed by methylaspartate ammonia-lyase: C2U38_07700.
